One subsystem of KBase model GCF_001420855.1, a genome-scale metabolic model of Bacillus thuringiensis: 3 reactions and 4 genes.
The model file names no subsystems; reactions are grouped by the subsystem or pathway that their identifiers have in BiGG, VMH, KEGG or MetaCyc, so a group may be only a fragment of its pathway.

- L-Alanine + H+ + Pimeloyl-CoA → CoA + CO2 + 8-Amino-7-oxononanoate in the cytosol. 6-Carboxyhexanoyl-CoA:L-alanine C-carboxyhexanoyltransferase (decarboxylating) (EC 2.3.1.47), encoded by AQ980_RS09080. KEGG R03210.
- S-Adenosyl-L-methionine + 8-Amino-7-oxononanoate ⇌ 7-8-Diaminononanoate + S-Adenosyl-4-methylthio-2-oxobutanoate in the cytosol. S-Adenosyl-L-methionine:8-amino-7-oxononanoate aminotransferase (EC 2.6.1.62), encoded by AQ980_RS18055 and AQ980_RS09070. KEGG R03231.
- ATP + CO2 + 7-8-Diaminononanoate → ADP + Phosphate + 3 H+ + Dethiobiotin in the cytosol. 7,8-Diaminononanoate:carbon-dioxide cyclo-ligase (EC 6.3.3.3), encoded by AQ980_RS09075. KEGG R03182.

Genes: AQ980_RS18055, AQ980_RS09070, AQ980_RS09075, AQ980_RS09080

Subsystem: Biotin metabolism